molybdenum cofactor biosynthesis in an organism or community that the file does not name
Subsystem of KG1 (YunliEricHsieh/IMIC), a genome-scale metabolic model of an organism or community that the file does not name. It holds 6 reactions and 6 genes.
The model file names no subsystems; reactions are grouped by the subsystem or pathway that their identifiers have in BiGG, VMH, KEGG or MetaCyc, so a group may be only a fragment of its pathway.

- H2O [cytosol] + ATP [cytosol] + Molybdate [extracellular space] => ADP [cytosol] + Phosphate [cytosol] + H+ [cytosol] + Molybdate [cytosol]. ATP phosphohydrolase (molybdate-importing) (EC 3.6.3.29), encoded by gene-HLX43_08300.
- H+ + Molybdate + 5'-O-{[({[(5aR,8R,9aR)-2-amino-4-oxo-6-sulfanyl-7-sulfido-3,5,5a,8,9a,10-hexahydro-4H-pyrano[3,2-g]pteridin-8-yl]methoxy}phosphinato)oxy]phosphinato}adenosine => H2O + AMP + Mo-molybdopterin in the cytosol. adenylyl-molybdopterin:molybdate molybdate transferase (AMP-forming) (EC 2.10.1.1), encoded by gene-HLX43_08280.
- PPi + Carboxyadenylated-MPT-synthases => ATP + MPT-Synthases in the cytosol. adenylyltransferase and sulfurtransferase MOCS3 (EC 2.7.7.80), encoded by gene-HLX43_08255.
- Molybdopterin + 2 MPT-Synthases => H2O + 8-amino-2,12,12-trihydroxy-4,4a,5a,6,9,10,11,11a,12,12a-decahydro-[1,3,2]dioxaphosphinino[4',5':5,6]pyrano[3,2-g]pteridine 2-oxide + 2 Thiocarboxylated-MPT-synthases in the cytosol. thiocarboxylated molybdopterin synthase:cyclic pyranopterin monophosphate sulfurtransferase (EC 2.8.1.12), encoded by gene-HLX43_08270.
- H2O + (8S)-3',8-cyclo-7,8-dihydroguanosine 5'-triphosphate <=> PPi + 8-amino-2,12,12-trihydroxy-4,4a,5a,6,9,10,11,11a,12,12a-decahydro-[1,3,2]dioxaphosphinino[4',5':5,6]pyrano[3,2-g]pteridine 2-oxide in the cytosol. rxn45996_c0 (EC 4.6.1.17), encoded by gene-HLX43_08260.
- S-Adenosyl-L-methionine + GTP + A(H2) <=> L-Methionine + H+ + 5'-Deoxyadenosine + an oxidized electron carrier + (8S)-3',8-cyclo-7,8-dihydroguanosine 5'-triphosphate in the cytosol. rxn45425_c0 (EC 4.1.99.22), encoded by gene-HLX43_08295.

Genes: gene-HLX43_08300, gene-HLX43_08255, gene-HLX43_08295, gene-HLX43_08260, gene-HLX43_08280, gene-HLX43_08270